Cardiolipin Biosynthesis CL(18:1(9Z)/18:1(9Z)/18:3(9Z,12Z,15Z)/18:3(9Z,12Z,15Z)) (SMP0081551, PW082567)

Organism: Arabidopsis thaliana
Category: Metabolic

Description
Cardiolipin (CL) is an important component of the inner mitochondrial membrane, and it is essential for the optimal function of numerous enzymes that are involved in mitochondrial energy metabolism (Wikipedia). Cardiolipin biosynthesis occurs mainly in the mitochondria. All membrane-localized enzymes are coloured dark green in the image. First, dihydroxyacetone phosphate (or glycerone phosphate) from glycolysis is used by the chloroplastic enzyme glycerol-3-phosphate dehydrogenase [NAD(+)] to synthesize sn-glycerol 3-phosphate. Second, the mitochondrial enzyme glycerol-3-phosphate acyltransferase esterifies an acyl-group to the sn-1 position of sn-glycerol 3-phosphate to form 1-acyl-sn-glycerol 3-phosphate (lysophosphatidic acid or LPA). Third, the enzyme 1-acyl-sn-glycerol-3-phosphate acyltransferase converts LPA into phosphatidic acid (PA or 1,2-diacyl-sn-glycerol 3-phosphate) by esterifying an acyl-group to the sn-2 position of the glycerol backbone. PA is then transferred to the inner mitochondrial membrane to continue cardiolipin synthesis. Fourth, magnesium-dependent phosphatidate cytidylyltransferase catalyzes the conversion of PA into CDP-diacylglycerol. Fifth, CDP-diacylglycerol--glycerol-3-phosphate 3-phosphatidyltransferase synthesizes phosphatidylglycerophosphate (PGP). Sixth, phosphatidylglycerophosphatase and protein-tyrosine phosphatase dephosphorylates PGP to form phosphatidylglycerol (PG). Last, cardiolipin synthase catalyzes the synthesis of cardiolipin by transferring a phosphatidyl group from a second CDP-diacylglycerol to PG. It requires a divalent metal cation cofactor.

Reactions
1. NADH + Dihydroxyacetone phosphate + Hydrogen Ion => NAD + Glycerol 3-phosphate; enzyme: Glycerol-3-phosphate dehydrogenase [NAD(+)], chloroplastic (DHAPRD)
2. Oleoyl-CoA + Glycerol 3-phosphate => Coenzyme A + LPA(18:1(9Z)/0:0); enzyme: glycerol-3-phosphate acyltransferase 1 (GPAT1)
3. LPA(18:1(9Z)/0:0) + Oleoyl-CoA => Coenzyme A + PA(18:1(9Z)/18:1(9Z)); enzyme: 1-acyl-sn-glycerol-3-phosphate acyltransferase 3 (LPAT3)
4. Transport: PA(18:1(9Z)/18:1(9Z)) [Mitochondrial Outer Membrane] => PA(18:1(9Z)/18:1(9Z)) [Mitochondrial Inner Membrane]
5. Cytidine triphosphate + PA(18:1(9Z)/18:1(9Z)) => CDP-DG(18:1(9Z)/18:1(9Z)) + Pyrophosphate; enzyme: Phosphatidate cytidylyltransferase 1 (CDS1); EC 2.7.7.41
6. CDP-DG(18:1(9Z)/18:1(9Z)) + Glycerol 3-phosphate => Cytidine monophosphate + PGP(18:1(9Z)/18:1(9Z)); enzyme: CDP-diacylglycerol--glycerol-3-phosphate 3-phosphatidyltransferase 1, chloroplastic (PGP1); EC 2.7.8.5
7. Water + PGP(18:1(9Z)/18:1(9Z)) => PG(18:1(9Z)/18:1(9Z)) + Phosphate; enzyme: Putative dual specificity protein phosphatase DSP8 (AT2G35680)
8. PG(18:1(9Z)/18:1(9Z)) + CDP-DG(18:3(9Z,12Z,15Z)/18:3(9Z,12Z,15Z)) => Cytidine monophosphate + CL(18:1(9Z)/18:1(9Z)/18:3(9Z,12Z,15Z)/18:3(9Z,12Z,15Z)); enzyme: Cardiolipin synthase (CMP-forming), mitochondrial (CLS)

Linked pathways
Glycolysis via Dihydroxyacetone phosphate

Proteins
Cardiolipin synthase (CMP-forming), mitochondrial (CLS, Q93YW7); Phosphatidate cytidylyltransferase 1 (CDS1, O04928); 1-acyl-sn-glycerol-3-phosphate acyltransferase 3 (LPAT3, Q9SYC8); Putative dual specificity protein phosphatase DSP8 (AT2G35680, Q9ZQP1); glycerol-3-phosphate acyltransferase 1 (GPAT1, Q9SHJ5); CDP-diacylglycerol--glycerol-3-phosphate 3-phosphatidyltransferase 1, chloroplastic (PGP1, O80952); Glycerol-3-phosphate dehydrogenase [NAD(+)] 1, chloroplastic (DHAPRD, Q9SCX9)

Metabolites
CDP-DG(18:1(9Z)/18:1(9Z)); CDP-DG(18:3(9Z,12Z,15Z)/18:3(9Z,12Z,15Z)); CL(18:1(9Z)/18:1(9Z)/18:3(9Z,12Z,15Z)/18:3(9Z,12Z,15Z)); Coenzyme A; Cytidine monophosphate; Cytidine triphosphate; Dihydroxyacetone phosphate; Glycerol 3-phosphate; Hydrogen Ion; LPA(18:1(9Z)/0:0); NAD; NADH; Oleoyl-CoA; PA(18:1(9Z)/18:1(9Z)); PG(18:1(9Z)/18:1(9Z)); PGP(18:1(9Z)/18:1(9Z)); Phosphate; Pyrophosphate; Water